# Nicotinate and nicotinamide metabolism - Pseudomonas sp. JY-Q
KEGG pathway psjy00760
Organism: Pseudomonas sp. JY-Q (Prokaryotes > Bacteria > other Gammaproteobacteria > Pseudomonas)
Genes are placed on KEGG's reference pathway by orthology. The organism may not use every step.
Class: Metabolism > Metabolism of cofactors and vitamins

## Nicotinate degradation, nicotinate => fumarate (module M00622, complete in this genome)
1) Nicotinate => 6-Hydroxynicotinate. Nicotinate + H2O + 2 Ferricytochrome <=> 6-Hydroxynicotinate + 2 Ferrocytochrome + 2 H+ (R09473, EC 1.17.2.1). Catalysed by nicotinate dehydrogenase subunit A: AA098_17800; nicotinate dehydrogenase subunit B: AA098_17805.
2) 6-Hydroxynicotinate => 2,5-Dihydroxypyridine. 6-Hydroxynicotinate + NADH + Oxygen + H+ <=> 2,5-Dihydroxypyridine + NAD+ + CO2 + H2O (R08764, EC 1.14.13.114). Catalysed by 6-hydroxynicotinate 3-monooxygenase: AA098_17785.
3) 2,5-Dihydroxypyridine => N-Formylmaleamic acid. 2,5-Dihydroxypyridine + Oxygen <=> N-Formylmaleamic acid (R09125, EC 1.13.11.9). Catalysed by 2,5-dihydroxypyridine 5,6-dioxygenase: AA098_21325, AA098_03900, AA098_17790.
4) N-Formylmaleamic acid => Maleamate. N-Formylmaleamic acid + H2O <=> Maleamate + Formate (R09126, EC 3.5.1.106). Catalysed by N-formylmaleamate deformylase: AA098_21330, AA098_03895, AA098_17780.
5) Maleamate => Maleic acid. Maleic acid + Ammonia <=> Maleamate + H2O (R03540, EC 3.5.1.107). Catalysed by maleamate amidohydrolase: AA098_17770.
6) Maleic acid <=> Fumarate (R01087, EC 5.2.1.1). Catalysed by maleate isomerase: AA098_03890, AA098_17775.

## Nicotine degradation, pyrrolidine pathway, nicotine => succinate semialdehyde (module M00811, complete in this genome)
1) (R,S)-Nicotine => N-Methylmyosmine. Nicotine + 2 Ferricytochrome c <=> N-Methylmyosmine + 2 Ferrocytochrome c + 2 H+ (R11175, EC 1.4.2.2). Catalysed by nicotine dehydrogenase: AA098_21435, AA098_04100.
2) N-Methylmyosmine => Pseudooxynicotine. N-Methylmyosmine + H2O <=> Pseudooxynicotine (R11176). Non-enzymatic.
3) Pseudooxynicotine => 4-Oxo-1-(3-pyridyl)-1-butanone. Pseudooxynicotine + H2O + 2 Ferricytochrome c <=> 4-Oxo-1-(3-pyridyl)-1-butanone + Methylamine + 2 Ferrocytochrome c + 2 H+ (R10103, EC 1.4.2.3). Catalysed by pseudooxynicotine dehydrogenase: AA098_21420, AA098_03980, AA098_04095.
4) 4-Oxo-1-(3-pyridyl)-1-butanone => 3-Succinoylpyridine. 4-Oxo-1-(3-pyridyl)-1-butanone + NADP+ + H2O <=> 3-Succinoylpyridine + NADPH + H+ (R10105, EC 1.2.1.83). Catalysed by 3-succinoylsemialdehyde-pyridine dehydrogenase: AA098_04090.
5) 3-Succinoylpyridine => 6-Hydroxy-3-succinoylpyridine. 3-Succinoylpyridine + H2O + Acceptor <=> 6-Hydroxy-3-succinoylpyridine + Reduced acceptor (R11179, EC 1.5.99.-). Catalysed by 3-succinoylpyridine monooxygenase subunit A: AA098_21400, AA098_03870.
6) 6-Hydroxy-3-succinoylpyridine => 2,5-Dihydroxypyridine + Succinate semialdehyde. 6-Hydroxy-3-succinoylpyridine + 2 NADH + 2 H+ + Oxygen <=> 2,5-Dihydroxypyridine + Succinate semialdehyde + 2 NAD+ + H2O (R09472, EC 1.14.13.163). Catalysed by 6-hydroxy-3-succinoylpyridine 3-monooxygenase: AA098_21340, AA098_03885.

## NAD biosynthesis, aspartate => quinolinate => NAD (module M00115, partly present)
1) L-Aspartate => Iminoaspartate. L-Aspartate + Oxygen <=> Iminoaspartate + Hydrogen peroxide (R00481, EC 1.4.3.16). Catalysed by L-aspartate oxidase: AA098_05705.
2) Iminoaspartate => Quinolinate. Reaction R04292. No gene is listed for this step.
3) Quinolinate => Nicotinate D-ribonucleotide. Nicotinate D-ribonucleotide + Diphosphate + CO2 <=> Quinolinate + 5-Phospho-alpha-D-ribose 1-diphosphate (R03348, EC 2.4.2.19). Catalysed by nicotinate-nucleotide pyrophosphorylase (carboxylating): AA098_23520.
4) Nicotinate D-ribonucleotide <=> Deamino-NAD+. ATP + Nicotinate D-ribonucleotide <=> Diphosphate + Deamino-NAD+ (R03005, EC 2.7.7.18). Catalysed by nicotinate-nucleotide adenylyltransferase: AA098_03050.
5) Deamino-NAD+ => NAD+. ATP + Deamino-NAD+ + L-Glutamine + H2O <=> AMP + Diphosphate + NAD+ + L-Glutamate (R00257, EC 6.3.5.1). Catalysed by NAD+ synthase (glutamine-hydrolysing): AA098_02630.

## Further reactions
Succinate semialdehyde => Succinate. Succinate semialdehyde + NAD+ + H2O <=> Succinate + NADH + H+ (R00713, EC 1.2.1.16, 1.2.1.24). Catalysed by succinate-semialdehyde dehydrogenase / glutarate-semialdehyde dehydrogenase: gabD (AA098_26565); succinate-semialdehyde dehydrogenase: AA098_13710.
Succinate semialdehyde => Succinate. Succinate semialdehyde + NADP+ + H2O <=> Succinate + NADPH + H+ (R00714, EC 1.2.1.16, 1.2.1.79). Catalysed by succinate-semialdehyde dehydrogenase / glutarate-semialdehyde dehydrogenase: gabD; succinate-semialdehyde dehydrogenase: AA098_13710.
Nicotinate D-ribonucleotide <=> Nicotinate. Nicotinate D-ribonucleotide + Diphosphate + ADP + Orthophosphate <=> Nicotinate + 5-Phospho-alpha-D-ribose 1-diphosphate + ATP + H2O + H+ (R01724, EC 6.3.4.21). Catalysed by nicotinate phosphoribosyltransferase: AA098_02730.
Nicotinate D-ribonucleotide => Nicotinate D-ribonucleoside. Nicotinate D-ribonucleotide + H2O <=> Nicotinate D-ribonucleoside + Orthophosphate (R03346, EC 3.1.3.5). Catalysed by 5'-nucleotidase: AA098_05650, AA098_11315; 5'/3'-nucleotidase: AA098_06415.
Deamino-NAD+ => Nicotinate D-ribonucleotide. Deamino-NAD+ + H2O <=> AMP + Nicotinate D-ribonucleotide (R03004, EC 3.6.1.22, 3.6.1.9). Catalysed by NAD+ diphosphatase: AA098_18300; nucleoside triphosphate diphosphatase: AA098_06590.
NAD+ => Nicotinamide D-ribonucleotide. NAD+ + H2O <=> AMP + Nicotinamide D-ribonucleotide (R00103, EC 3.6.1.22, 3.6.1.9). Catalysed by NAD+ diphosphatase: AA098_18300; nucleoside triphosphate diphosphatase: AA098_06590.
Nicotinamide D-ribonucleotide <=> NAD+. ATP + Nicotinamide D-ribonucleotide <=> Diphosphate + NAD+ (R00137, EC 2.7.7.18). Catalysed by nicotinate-nucleotide adenylyltransferase: AA098_03050.
NAD+ => NADP+. ATP + NAD+ <=> ADP + NADP+ (R00104, EC 2.7.1.23). Catalysed by NAD+ kinase: ppnK (AA098_08595).
NAD+ <=> NADP+. NADPH + NAD+ <=> NADP+ + NADH (R00112, EC 1.6.1.1). Catalysed by NAD(P) transhydrogenase: AA098_09205.
NAD+ <=> NADP+. NADPH + NAD+ + H+ <=> NADP+ + NADH + H+ (R13176, EC 7.1.1.1). Catalysed by proton-translocating NAD(P)+ transhydrogenase subunit alpha: AA098_26875, AA098_26880; proton-translocating NAD(P)+ transhydrogenase subunit beta: AA098_26885.
Nicotinamide D-ribonucleotide => Nicotinate D-ribonucleotide. Nicotinamide D-ribonucleotide + H2O <=> Nicotinate D-ribonucleotide + Ammonia (R02322, EC 3.5.1.42). Catalysed by nicotinamide-nucleotide amidase: AA098_06450.
Nicotinamide D-ribonucleotide => Nicotinamide-beta-riboside. Nicotinamide D-ribonucleotide + H2O <=> Nicotinamide-beta-riboside + Orthophosphate (R02323, EC 3.1.3.5). Catalysed by 5'-nucleotidase: AA098_05650, AA098_11315; 5'/3'-nucleotidase: AA098_06415.

## Other genes on the map
AA098_20955: quinolinate synthase

## Modules complete in this genome
Nicotinate degradation, nicotinate => fumarate (M00622)
Nicotine degradation, pyrrolidine pathway, nicotine => succinate semialdehyde (M00811)
